One subsystem of AGORA2 Salmonella enterica subsp enterica serovar Agona str 43 E 09, a genome-scale metabolic model of Salmonella enterica subsp enterica serovar Agona str 43 E 09, version 2.01: 4 reactions and 2 genes.

reaction | equation | compartment | EC | gene rule | PMID
Coniferyl aldehyde:NADP oxidoreductase | Coniferaldehyde + H2O + NADP+ ⇌ Ferulate + 2 H+ + NADPH | cytosol | - | WP_000173208.1 or SA43_RS18300 | -
Coniferyl aldehyde:NAD oxidoreductase | Coniferaldehyde + H2O + NAD+ ⇌ Ferulate + 2 H+ + NADH | cytosol | - | WP_000173208.1 or SA43_RS18300 | -
sinapoyl aldehyde:NADP oxidoreductase | H2O + NADP+ + Sinapaldehyde ⇌ 2 H+ + NADPH + Sinapate | cytosol | - | WP_000173208.1 or SA43_RS18300 | -
sinapoyl aldehyde:NAD oxidoreductase | H2O + NAD+ + Sinapaldehyde ⇌ 2 H+ + NADH + Sinapate | cytosol | - | SA43_RS18300 or WP_000173208.1 | -

Genes: WP_000173208.1, SA43_RS18300

Subsystem: Phenylpropanoid biosynthesis